filtered-Reactions.tbl (DriesClose/Validation-PaRMMoSaHN): xyloglucan degradation II (exoglucanase)
Organism: an organism or community that the file does not name
14 reactions and 4 genes.

1. glycosyl hydrolase family 35 protein, EC 3.2.1.23
   H2O + Lactose-6-phosphate => Phosphate + LACT  (cytosol)
   Genes: BPNJPA_01150 or BPNJPA_01155 or BPNJPA_01170 or BPNJPA_08375

2. Lactose galactohydrolase, EC 3.2.1.108
   H2O + LACT => D-Glucose + Galactose  (cytosol)
   Genes: BPNJPA_01150 or BPNJPA_01155 or BPNJPA_01170 or BPNJPA_08375

3. Lactose galactohydrolase, EC 3.2.1.108
   H2O + LACT => Galactose + ALPHA-D-GLUCOSE  (cytosol)
   Genes: BPNJPA_01150 or BPNJPA_01155 or BPNJPA_01170 or BPNJPA_08375

4. beta-D-Galactosyl-1,4-beta-D-glucosylceramide galactohydrolase, EC 3.2.1.23
   H2O + LacCer => beta D-Galactose + Glucocerebroside  (cytosol)
   Genes: BPNJPA_01150 or BPNJPA_01155 or BPNJPA_01170 or BPNJPA_08375

5. 3-Ketolactose galactohydrolase, EC 3.2.1.23
   H2O + 3-Ketolactose => beta-D-Glucose + 3-Keto-beta-D-galactose  (cytosol)
   Genes: BPNJPA_01150 or BPNJPA_01155 or BPNJPA_01170 or BPNJPA_08375

6. Gal-beta1->3GalNAc-beta1->4Gal-beta1->4Glc-beta1->1'Cer galactohydrolase, EC 3.2.1.23
   H2O + GA1 => Galactose + GA2  (cytosol)
   Genes: BPNJPA_01150 or BPNJPA_01155 or BPNJPA_01170 or BPNJPA_08375

7. glycosyl hydrolase family 35 protein, EC 3.2.1.23
   H2O + GM1 <=> Galactose + GM2  (cytosol)
   Genes: BPNJPA_01150 or BPNJPA_01155 or BPNJPA_01170 or BPNJPA_08375

8. beta-D-Galactosyl-1,4-beta-D-glucosylceramide galactohydrolase, EC 3.2.1.23
   H2O + LacCer => Galactose + Glucocerebroside  (cytosol)
   Genes: BPNJPA_01150 or BPNJPA_01155 or BPNJPA_01170 or BPNJPA_08375

9. D-Galactosyl-N-acetyl-D-galactosaminyl-(N-acetylneuraminyl)-D- galactosyl-D-glucosylceramide galactohydrolase, EC 3.2.1.23
   H2O + GM1 => Galactose + GM2  (cytosol)
   Genes: BPNJPA_01150 or BPNJPA_01155 or BPNJPA_01170 or BPNJPA_08375

10. R06099, EC 3.2.1.23
   H2O + LacCer => Glucocerebroside + alpha-D-Galactose  (cytosol)
   Genes: BPNJPA_01150 or BPNJPA_01155 or BPNJPA_01170 or BPNJPA_08375

11. D-Galactosyl-N-acetyl-D-galactosaminyl-(N-acetylneuraminyl)-D- galactosyl-D-glucosylceramide galactohydrolase, EC 3.2.1.23
   H2O + GM1 => beta D-Galactose + GM2  (cytosol)
   Genes: BPNJPA_01150 or BPNJPA_01155 or BPNJPA_01170 or BPNJPA_08375

12. D-Galactosyl-N-acetyl-D-galactosaminyl-(N-acetylneuraminyl)-D- galactosyl-D-glucosylceramide galactohydrolase, EC 3.2.1.23
   H2O + GM1 => GM2 + alpha-D-Galactose  (cytosol)
   Genes: BPNJPA_01150 or BPNJPA_01155 or BPNJPA_01170 or BPNJPA_08375

13. Gal-beta1->3GalNAc-beta1->4Gal-beta1->4Glc-beta1->1'Cer galactohydrolase, EC 3.2.1.23
   H2O + GA1 => beta D-Galactose + GA2  (cytosol)
   Genes: BPNJPA_01150 or BPNJPA_01155 or BPNJPA_01170 or BPNJPA_08375

14. Gal-beta1->3GalNAc-beta1->4Gal-beta1->4Glc-beta1->1'Cer galactohydrolase, EC 3.2.1.23
   H2O + GA1 => GA2 + alpha-D-Galactose  (cytosol)
   Genes: BPNJPA_01150 or BPNJPA_01155 or BPNJPA_01170 or BPNJPA_08375